One subsystem of Path2Models BMID000000142571, a genome-scale metabolic model of Chlamydia trachomatis F/SotonF3: 5 reactions and 3 genes.
The model assigns no subsystems; reactions are grouped by the KEGG pathway of their KEGG reaction, so a group may be only a fragment of its pathway. Arrows are two-way because the pipeline did not curate directions.

1. Hydrogen selenide:NADP+ oxidoreductase, EC 1.8.1.2, 1.8.1.9
   2 H(+) + 3 H2O + 3 NADP(+) + hydrogen selenide <=> 5 H(+) + selenous acid + 3 NADPH  (intracellular)
   Genes: SOTONF3_00101
   KEGG R03596

2. Selenomethionine:tRNAMet ligase (AMP-forming), EC 6.1.1.10
   diphosphate(3-) + AMP + Sem-tRNA(Met) <=> L-selenomethionine + ATP + tRNA(Met)  (intracellular)
   Genes: SOTONF3_00034
   KEGG R04773

3. L-selenocysteine selenide-lyase (L-alanine-forming), EC 4.4.1.16
   H(+) + L-alanine zwitterion + an oxidized electron acceptor + hydrogen selenide <=> AH2 + L-selenocysteine zwitterion  (intracellular)
   Genes: SOTONF3_00731
   KEGG R03599

4. Se-methyl-L-selenocysteine methaneselenol-lyase (deaminating; pyruvate-forming), EC 4.4.1.16
   H2O + Se-methyl-L-selenocysteine zwitterion <=> NH4(+) + pyruvate + methylselenol  (intracellular)
   Genes: SOTONF3_00731
   KEGG R09366

5. methaneselenol:NADP+ oxidoreductase, EC 1.8.1.9
   2 H2O + 2 NADP(+) + methylselenol <=> 2 H(+) + Methylselenic acid + 2 NADPH  (intracellular)
   Genes: SOTONF3_00101
   KEGG R09372

Subsystem: Selenocompound metabolism